AGORA2 Streptococcus agalactiae SS1219: Geraniol degradation
Organism: Streptococcus agalactiae SS1219
3 reactions and 5 genes.

1. geranial:NAD+ oxidoreductase (GRNLOR)
   Water + Nicotinamide adenine dinucleotide + trans-Citral ⇌ Geranic acid + 2 proton + Nicotinamide adenine dinucleotide - reduced  (cytosol)
   Genes: GBS1219_RS04485 or WP_000542456.1

2. 3-hydroxy-5-methylhex-4-enoyl-CoA:NAD+ oxidoreductase (HMHOR)
   3-Hydroxy-5-methylhex-4-enoyl-CoA + Nicotinamide adenine dinucleotide ⇌ 5-Methyl-3-oxo-4-hexenoyl-CoA + proton + Nicotinamide adenine dinucleotide - reduced  (cytosol)
   Genes: GBS1219_RS05305

3. 3-hydroxy-3-(4-methylpent-3-en-1-yl)glutaryl-CoA acetate-lyase (HMPGCOAAL)
   3-Hydroxy-3-(4-methylpent-3-en-1-yl)glutaryl-CoA ⇌ 7-Methyl-3-oxo-6-octenoyl-CoA + Acetate  (cytosol)
   Genes: WP_000654097.1 or GBS1219_RS09005

Genes: GBS1219_RS04485, WP_000542456.1, GBS1219_RS05305, WP_000654097.1, GBS1219_RS09005